One subsystem of AGORA2 Staphylococcus aureus RF122, a genome-scale metabolic model of Staphylococcus aureus RF122, version 2.01: 11 reactions and 11 genes.

1. acyl-carrier protein synthase, EC 2.7.8.7
   apoprotein + CoA -> acyl carrier protein + H+ + adenosine 3,5-bismonophosphate(4-)  (cytosol)
   Genes: SAB_RS10605

2. 3-methyl-2-oxobutanoate hydroxymethyltransferase, EC 2.1.2.11
   3-methyl-2-oxobutanoate + H2O + 5,10-Methylenetetrahydrofolate -> 2-Dehydropantoate + 5,6,7,8-Tetrahydrofolate  (cytosol)
   Genes: 273036.3.2401.peg

3. 2-dehydropantoate 2-reductase, EC 1.1.1.169
   2-Dehydropantoate + H+ + NADPH -> NADP+ + (R)-Pantoate  (cytosol)
   Genes: 273036.3.2261.peg or 273036.3.2402.peg

4. pantothenate synthase, EC 6.3.2.1
   beta-alanine + ATP + (R)-Pantoate -> AMP + H+ + (R)-Pantothenate + Diphosphate  (cytosol)
   Genes: 273036.3.2400.peg

5. Pantothenate Kinase, EC 2.7.1.33
   ATP + (R)-Pantothenate -> D-4-Phosphopantothenate + ADP + H+  (cytosol)
   Genes: 273036.3.1953_8.peg

6. Phosphopantothenate-Cysteine Ligase, EC 6.3.2.-, 6.3.2.5
   D-4-Phosphopantothenate + ATP + L-cysteine -> N-((R)-4-Phosphopantothenoyl)-L-cysteine + AMP + H+ + Diphosphate  (cytosol)
   Genes: SAB_RS05775

7. Phosphopantothenoylcysteine Decarboxylase, EC 4.1.1.36
   N-((R)-4-Phosphopantothenoyl)-L-cysteine + H+ -> CO2 + Pantetheine 4-phosphate  (cytosol)
   Genes: 273036.3.1333.peg or 273036.3.1624.peg

8. Phosphopantetheine Adenylyltransferase (Ec 2.7.7.3)
   ATP + H+ + Pantetheine 4-phosphate -> Dephospho-CoA + Diphosphate  (cytosol)
   Genes: 273036.3.1176_15.peg

9. Dephospho Coenzyme A Kinase, EC 2.7.1.24
   ATP + Dephospho-CoA -> ADP + CoA + H+  (cytosol)
   Genes: 273036.3.1504_12.peg

10. ATP:Pantothenate 4-Phosphotransferase, EC 2.7.1.33
   ATP + pantetheine <-> ADP + H+ + Pantetheine 4-phosphate  (cytosol)
   Genes: 273036.3.1953_8.peg

11. (R)-4-Phosphopantothenate:L-Cysteine Ligase Ec:6.3.2.5
   D-4-Phosphopantothenate + CTP + L-cysteine -> N-((R)-4-Phosphopantothenoyl)-L-cysteine + CMP + H+ + Diphosphate  (cytosol)
   Genes: 273036.3.1333.peg

Subsystem: CoA synthesis